Cardiolipin Biosynthesis CL(20:4(5Z,8Z,11Z,14Z)/22:5(7Z,10Z,13Z,16Z,19Z)/22:5(4Z,7Z,10Z,13Z,16Z)/18:2(9Z,12Z)) (SMP0095243, PW096264)

Organism: Rattus norvegicus
Category: Metabolic

Steps:
1. NADH + Dihydroxyacetone phosphate + Hydrogen Ion => NAD + Glycerol 3-phosphate; catalyst: Glycerol-3-phosphate dehydrogenase [NAD(+)], cytoplasmic (Gpd1l)
2. Arachidonyl-CoA + Glycerol 3-phosphate => Coenzyme A + LPA(20:4(5Z,8Z,11Z,14Z)/0:0); catalyst: Glycerol-3-phosphate acyltransferase 2, mitochondrial (Gpat2)
3. Clupanodonoyl-CoA + LPA(20:4(5Z,8Z,11Z,14Z)/0:0) => Coenzyme A + PA(20:4(5Z,8Z,11Z,14Z)/22:5(7Z,10Z,13Z,16Z,19Z)); catalyst: 1-acylglycerol-3-phosphate O-acyltransferase 1
4. Transport: PA(20:4(5Z,8Z,11Z,14Z)/22:5(7Z,10Z,13Z,16Z,19Z)) [Mitochondrial Outer Membrane] => PA(20:4(5Z,8Z,11Z,14Z)/22:5(7Z,10Z,13Z,16Z,19Z)) [Mitochondrial Inner Membrane]
5. Cytidine triphosphate + PA(20:4(5Z,8Z,11Z,14Z)/22:5(7Z,10Z,13Z,16Z,19Z)) => CDP-DG(20:4(5Z,8Z,11Z,14Z)/22:5(7Z,10Z,13Z,16Z,19Z)) + Pyrophosphate; catalyst: Phosphatidate cytidylyltransferase (Cds2); EC 2.7.7.41
6. CDP-DG(20:4(5Z,8Z,11Z,14Z)/22:5(7Z,10Z,13Z,16Z,19Z)) + Glycerol 3-phosphate => Cytidine monophosphate + PGP(20:4(5Z,8Z,11Z,14Z)/22:5(7Z,10Z,13Z,16Z,19Z)); catalyst: CDP-diacylglycerol--glycerol-3-phosphate 3-phosphatidyltransferase (Pgs1); EC 2.7.8.5
7. PGP(20:4(5Z,8Z,11Z,14Z)/22:5(7Z,10Z,13Z,16Z,19Z)) + Water => PG(20:4(5Z,8Z,11Z,14Z)/22:5(7Z,10Z,13Z,16Z,19Z)) + Phosphate; catalyst: Phosphatidylglycerophosphatase and protein-tyrosine phosphatase 1 (Ptpmt1)
8. PG(20:4(5Z,8Z,11Z,14Z)/22:5(7Z,10Z,13Z,16Z,19Z)) + CDP-DG(22:5(4Z,7Z,10Z,13Z,16Z)/18:2(9Z,12Z)) => Cytidine monophosphate + CL(20:4(5Z,8Z,11Z,14Z)/22:5(7Z,10Z,13Z,16Z,19Z)/22:5(4Z,7Z,10Z,13Z,16Z)/18:2(9Z,12Z)); catalyst: Cardiolipin synthase (CMP-forming) (Crls1)

Linked pathways:
Glycolysis via Dihydroxyacetone phosphate

Proteins:
Phosphatidate cytidylyltransferase (Cds2, G3V8W2); Phosphatidylglycerophosphatase and protein-tyrosine phosphatase 1 (Ptpmt1, G3V7B6); CDP-diacylglycerol--glycerol-3-phosphate 3-phosphatidyltransferase (Pgs1, D4A5W8); Cardiolipin synthase (CMP-forming) (Crls1, Q5U2V5); Glycerol-3-phosphate dehydrogenase [NAD(+)] (Gpd1l, D3ZAP9); Glycerol-3-phosphate acyltransferase 2, mitochondrial (Gpat2, D3ZI76); 1-acylglycerol-3-phosphate O-acyltransferase 1

Metabolites:
Arachidonyl-CoA; CDP-DG(20:4(5Z,8Z,11Z,14Z)/22:5(7Z,10Z,13Z,16Z,19Z)); CDP-DG(22:5(4Z,7Z,10Z,13Z,16Z)/18:2(9Z,12Z)); CL(20:4(5Z,8Z,11Z,14Z)/22:5(7Z,10Z,13Z,16Z,19Z)/22:5(4Z,7Z,10Z,13Z,16Z)/18:2(9Z,12Z)); Clupanodonoyl-CoA; Coenzyme A; Cytidine monophosphate; Cytidine triphosphate; Dihydroxyacetone phosphate; Glycerol 3-phosphate; Hydrogen Ion; LPA(20:4(5Z,8Z,11Z,14Z)/0:0); NAD; NADH; PA(20:4(5Z,8Z,11Z,14Z)/22:5(7Z,10Z,13Z,16Z,19Z)); PG(20:4(5Z,8Z,11Z,14Z)/22:5(7Z,10Z,13Z,16Z,19Z)); PGP(20:4(5Z,8Z,11Z,14Z)/22:5(7Z,10Z,13Z,16Z,19Z)); Phosphate; Pyrophosphate; Water

Description:
Cardiolipin (CL) is an important component of the inner mitochondrial membrane where it constitutes about 20% of the total lipid composition. It is essential for the optimal function of numerous enzymes that are involved in mitochondrial energy metabolism (Wikipedia). Cardiolipin biosynthesis occurs mainly in the mitochondria, but there also exists an alternative synthesis route for CDP-diacylglycerol that takes place in the endoplasmic reticulum. This second route may supplement this pathway. All membrane-localized enzymes are coloured dark green in the image. First, dihydroxyacetone phosphate (or glycerone phosphate) from glycolysis is used by the cytosolic enzyme glycerol-3-phosphate dehydrogenase [NAD(+)] to synthesize sn-glycerol 3-phosphate. Second, the mitochondrial outer membrane enzyme glycerol-3-phosphate acyltransferase esterifies an acyl-group to the sn-1 position of sn-glycerol 3-phosphate to form 1-acyl-sn-glycerol 3-phosphate (lysophosphatidic acid or LPA). Third, the enzyme 1-acyl-sn-glycerol-3-phosphate acyltransferase converts LPA into phosphatidic acid (PA or 1,2-diacyl-sn-glycerol 3-phosphate) by esterifying an acyl-group to the sn-2 position of the glycerol backbone. PA is then transferred to the inner mitochondrial membrane to continue cardiolipin synthesis. Fourth, magnesium-dependent phosphatidate cytidylyltransferase catalyzes the conversion of PA into CDP-diacylglycerol. Fifth, CDP-diacylglycerol--glycerol-3-phosphate 3-phosphatidyltransferase synthesizes phosphatidylglycerophosphate (PGP). Sixth, phosphatidylglycerophosphatase and protein-tyrosine phosphatase dephosphorylates PGP to form phosphatidylglycerol (PG). Last, cardiolipin synthase catalyzes the synthesis of cardiolipin by transferring a phosphatidyl group from a second CDP-diacylglycerol to PG. It requires a divalent metal cation cofactor.